Pathway: Sulfur cycle - Cryptomeria japonica (Japanese cedar)
KEGG pathway cjf01320
Organism: Cryptomeria japonica (Japanese cedar) (Eukaryotes > Plants > other Seed plants > Cypress family)
Projected from a reference pathway through KEGG orthologs, so not all of it need apply to this organism.
Class: Pathway map

Sulfur is one of the six most common chemical elements CHNOPS that constitute living organisms. This map shows a biogeochemical cycle of sulfur compounds and how different microorganisms are responsible for chemical transformations under different environments including atmospheric, hydrospheric and lithospheric environments. Details of chemical reactions and responsible enzymes are shown in map00920 for Sulfur metabolism. Here chemical transformations are represented by KEGG modules, including sulfur reduction from elemental sulfur to hydrogen sulfide by sulfur-reducing bacteria and archaea, sulfide oxidation from hydrogen sulfide to elemental sulfur by sulfur-oxidizing phototrophs, sulfur oxidataion from thiosulfate to sulfate by sulfur-oxidizing chemotrophs, dissimilatory sulfate reduction by sulfate-reducing bacteria and archaea, and assimilatory sulfate reduction by both prokaryotes and eukaryotes excluding animals.

Reactions:
* Hydrogen sulfide => L-Cysteine. O-Acetyl-L-serine + Hydrogen sulfide <=> L-Cysteine + Acetate (R00897, EC 2.5.1.47). Catalysed by cysteine synthase: 131029981, 131047131.

Other genes on the map:
* 131053476: sulfite reductase (ferredoxin) [K00392; EC 1.8.7.1]

Modules complete in this genome:
* Cysteine biosynthesis, serine => cysteine (M00021)
* Assimilatory sulfate reduction, plants, sulfate => H2S (M00987)
